One subsystem of KBase model GCF_001412595.1, a genome-scale metabolic model of Massilia sp. WG5: 39 reactions and 58 genes.
The model file names no subsystems; reactions are grouped by the subsystem or pathway that their identifiers have in BiGG, VMH, KEGG or MetaCyc, so a group may be only a fragment of its pathway.

1. Cob(1)alamin transport via ABC system, EC 3.6.3.33
   H2O [cytosol] + ATP [cytosol] + Cbl [extracellular space] -> ADP [cytosol] + Phosphate [cytosol] + H+ [cytosol] + Cbl [cytosol]
   Genes: AM586_RS04540 and AM586_RS04535 and AM586_RS04500

2. D-glucosamine transport via PEP:Pyr PTS
   Phosphoenolpyruvate [cytosol] + GLUM [extracellular space] <-> Pyruvate [cytosol] + D-Glucosamine phosphate [cytosol]
   Genes: AM586_RS04755

3. D-fructose transport via PEP:Pyr PTS
   Phosphoenolpyruvate [cytosol] + D-Fructose [extracellular space] <-> Pyruvate [cytosol] + D-fructose-1-phosphate [cytosol]
   Genes: AM586_RS04755

4. mannitol transport via PEP:Pyr PTS
   Phosphoenolpyruvate [cytosol] + D-Mannitol [extracellular space] <-> Pyruvate [cytosol] + D-mannitol-1-phosphate [cytosol]
   Genes: AM586_RS04755

5. maltose transport via PEP:Pyr PTS
   Phosphoenolpyruvate [cytosol] + Maltose [extracellular space] <-> Pyruvate [cytosol] + maltose-6-phosphate [cytosol]
   Genes: AM586_RS04755

6. sucrose transport via PEP:Pyr PTS
   Phosphoenolpyruvate [cytosol] + Sucrose [extracellular space] <-> Pyruvate [cytosol] + 6-Phosphosucrose [cytosol]
   Genes: AM586_RS04755

7. Galactitol transport via PEP:Pyr PTS
   Phosphoenolpyruvate [cytosol] + Dulcose [extracellular space] <-> Pyruvate [cytosol] + Galactitol 1-phosphate [cytosol]
   Genes: AM586_RS04755

8. N-Acetyl-D-glucosamine transport via PEP:Pyr PTS
   Phosphoenolpyruvate [cytosol] + N-Acetyl-D-glucosamine [extracellular space] <-> Pyruvate [cytosol] + N-Acetyl-D-glucosamine 6-phosphate [cytosol]
   Genes: AM586_RS04755

9. arbutin transport via PEP:Pyr PTS
   Phosphoenolpyruvate [cytosol] + Ursin [extracellular space] <-> Pyruvate [cytosol] + Arbutin-6P [cytosol]
   Genes: AM586_RS04755

10. D-sorbitol transport via PEP:Pyr PTS
   Phosphoenolpyruvate [cytosol] + Sorbitol [extracellular space] <-> Pyruvate [cytosol] + Sorbitol 6-phosphate [cytosol]
   Genes: AM586_RS04755

11. D-mannose transport via PEP:Pyr PTS
   Phosphoenolpyruvate [cytosol] + D-Mannose [extracellular space] <-> Pyruvate [cytosol] + D-mannose-6-phosphate [cytosol]
   Genes: AM586_RS04755 and AM586_RS04745

12. D-glucose transport via PEP:Pyr PTS
   D-Glucose [extracellular space] + Phosphoenolpyruvate [cytosol] <-> Pyruvate [cytosol] + D-glucose-6-phosphate [cytosol]
   Genes: AM586_RS04755

13. trehalose transport via PEP:Pyr PTS
   Phosphoenolpyruvate [cytosol] + TRHL [extracellular space] <-> Pyruvate [cytosol] + Trehalose 6-phosphate [cytosol]
   Genes: AM586_RS04755

14. ATP phosphohydrolase (glycerol-3-phosphate-importing), EC 3.6.3.20, 7.6.2.j
   H2O [cytosol] + ATP [cytosol] + Glycerol-3-phosphate [extracellular space] -> ADP [cytosol] + Phosphate [cytosol] + H+ [cytosol] + Glycerol-3-phosphate [cytosol]
   Genes: AM586_RS15750 or AM586_RS15625

15. nonpolar-amino-acid-transporting ATPase, EC 3.6.3.22
   H2O [cytosol] + ATP [cytosol] + L-Leucine [extracellular space] -> ADP [cytosol] + Phosphate [cytosol] + H+ [cytosol] + L-Leucine [cytosol]
   Genes: (AM586_RS13455 and AM586_RS22805 and AM586_RS01170 and AM586_RS26845 and AM586_RS27660 and AM586_RS11615 and AM586_RS10125) or (AM586_RS13470 and AM586_RS02495 and AM586_RS04105) or (AM586_RS01185 and AM586_RS11605 and AM586_RS10115 and AM586_RS22815) or (AM586_RS22810 and AM586_RS13460 and AM586_RS01165) or (AM586_RS11600 and AM586_RS22820 and AM586_RS10120 and AM586_RS01180 and AM586_RS13465)

16. arginine/ornithine antiporter
   L-Arginine [extracellular space] + Ornithine [cytosol] <-> L-Arginine [cytosol] + Ornithine [extracellular space]
   Genes: AM586_RS00200

17. succinate transport via proton symport (2 H)
   Succinate [extracellular space] + 2 H+ [extracellular space] <-> Succinate [cytosol] + 2 H+ [cytosol]
   Genes: AM586_RS12105 and AM586_RS17865

18. ethanesulfonate transport via ABC system
   H2O [cytosol] + ATP [cytosol] + ethanesulfonate [extracellular space] -> ADP [cytosol] + Phosphate [cytosol] + H+ [cytosol] + ethanesulfonate [cytosol]
   Genes: AM586_RS24520 and AM586_RS00690 and AM586_RS21715

19. ATP phosphohydrolase (taurine-importing), EC 3.6.3.36, 3.A.1.17.-
   H2O [cytosol] + ATP [cytosol] + Taurine [extracellular space] -> ADP [cytosol] + Phosphate [cytosol] + H+ [cytosol] + Taurine [cytosol]
   Genes: (AM586_RS24520 and AM586_RS00690 and AM586_RS21715) or (AM586_RS21710 and AM586_RS15070) or (AM586_RS16010 and AM586_RS21720) or AM586_RS16015 or AM586_RS16005

20. D-glucuronate transport via proton symport, reversible, EC 2.A.1.14.-
   H+ [extracellular space] + Glucuronate [extracellular space] <-> H+ [cytosol] + Glucuronate [cytosol]
   Genes: AM586_RS03170

21. D-galacturonate transport via proton symport, reversible, EC 2.A.1.14.-
   H+ [extracellular space] + D-Galacturonate [extracellular space] <-> H+ [cytosol] + D-Galacturonate [cytosol]
   Genes: AM586_RS03170

22. D-galactose transport in via proton symport
   H+ [extracellular space] + Galactose [extracellular space] <-> H+ [cytosol] + Galactose [cytosol]
   Genes: AM586_RS02270

23. Fumarate transport via proton symport (2 H)
   2 H+ [extracellular space] + Fumarate [extracellular space] <-> 2 H+ [cytosol] + Fumarate [cytosol]
   Genes: AM586_RS12105 and AM586_RS17865

24. ATP phosphohydrolase (polar-amino-acid-importing), EC 3.6.3.21
   H2O [cytosol] + ATP [cytosol] + L-Aspartate [extracellular space] -> ADP [cytosol] + Phosphate [cytosol] + L-Aspartate [cytosol] + H+ [cytosol]
   Genes: AM586_RS26415

25. Aspartate transport via proton symport (2 H)
   L-Aspartate [extracellular space] + 2 H+ [extracellular space] <-> L-Aspartate [cytosol] + 2 H+ [cytosol]
   Genes: AM586_RS12105 and AM586_RS17865

26. ATP phosphohydrolase (polar-amino-acid-importing), EC 3.6.3.21
   H2O [cytosol] + ATP [cytosol] + L-Glutamate [extracellular space] -> ADP [cytosol] + Phosphate [cytosol] + L-Glutamate [cytosol] + H+ [cytosol]
   Genes: AM586_RS26415

27. Isethionate transport via ABC system
   H2O [cytosol] + ATP [cytosol] + Isethionate [extracellular space] -> ADP [cytosol] + Phosphate [cytosol] + H+ [cytosol] + Isethionate [cytosol]
   Genes: AM586_RS24520 and AM586_RS00690 and AM586_RS21715

28. butanesulfonate transport via ABC system
   H2O [cytosol] + ATP [cytosol] + butanesulfonate [extracellular space] -> ADP [cytosol] + Phosphate [cytosol] + H+ [cytosol] + butanesulfonate [cytosol]
   Genes: AM586_RS24520 and AM586_RS00690 and AM586_RS21715

29. Glycine betaine transport via ABC system, EC 3.A.1.12.-
   H2O [cytosol] + ATP [cytosol] + BET [extracellular space] -> ADP [cytosol] + Phosphate [cytosol] + H+ [cytosol] + BET [cytosol]
   Genes: AM586_RS04345 or (AM586_RS25005 and AM586_RS04355)

30. D-galactarte transport via proton symport, reversible, EC 2.A.3.1.-
   H+ [extracellular space] + D-Mucic acid [extracellular space] <-> H+ [cytosol] + D-Mucic acid [cytosol]
   Genes: (AM586_RS16640 and AM586_RS23255) or AM586_RS07070

31. Malate transport via proton symport (2 H)
   2 H+ [extracellular space] + L-Malate [extracellular space] <-> 2 H+ [cytosol] + L-Malate [cytosol]
   Genes: AM586_RS12105 and AM586_RS17865

32. formate transport in via proton symport
   Formate [extracellular space] + H+ [extracellular space] <-> Formate [cytosol] + H+ [cytosol]
   Genes: AM586_RS08760 and AM586_RS07345

33. nonpolar-amino-acid-transporting ATPase, EC 3.6.3.22
   H2O [cytosol] + ATP [cytosol] + L-Proline [extracellular space] -> ADP [cytosol] + Phosphate [cytosol] + H+ [cytosol] + L-Proline [cytosol]
   Genes: AM586_RS04345 or (AM586_RS25005 and AM586_RS04355)

34. manganese transport in via proton symport, EC 2.A.55.-.-
   Mn2+ [extracellular space] + H+ [extracellular space] -> Mn2+ [cytosol] + H+ [cytosol]
   Genes: AM586_RS08005 and AM586_RS06250 and AM586_RS24370 and AM586_RS08150

35. monosaccharide-transporting ATPase, EC 3.6.3.17
   H2O [cytosol] + ATP [cytosol] + D-Ribose [extracellular space] -> ADP [cytosol] + Phosphate [cytosol] + H+ [cytosol] + D-Ribose [cytosol]
   Genes: AM586_RS16710 and AM586_RS16715

36. sulfoacetate transport via ABC system
   H2O [cytosol] + ATP [cytosol] + Sulfoacetate [extracellular space] -> ADP [cytosol] + Phosphate [cytosol] + H+ [cytosol] + Sulfoacetate [cytosol]
   Genes: AM586_RS24520 and AM586_RS00690 and AM586_RS21715

37. nonpolar-amino-acid-transporting ATPase, EC 3.6.3.22
   H2O [cytosol] + ATP [cytosol] + L-Isoleucine [extracellular space] -> ADP [cytosol] + Phosphate [cytosol] + H+ [cytosol] + L-Isoleucine [cytosol]
   Genes: (AM586_RS13455 and AM586_RS22805 and AM586_RS01170 and AM586_RS26845 and AM586_RS27660 and AM586_RS11615 and AM586_RS10125) or (AM586_RS13470 and AM586_RS02495 and AM586_RS04105) or (AM586_RS01185 and AM586_RS11605 and AM586_RS10115 and AM586_RS22815) or (AM586_RS22810 and AM586_RS13460 and AM586_RS01165) or (AM586_RS11600 and AM586_RS22820 and AM586_RS10120 and AM586_RS01180 and AM586_RS13465)

38. methanesulfonate transport via ABC system
   H2O [cytosol] + ATP [cytosol] + methanesulfonate [extracellular space] -> ADP [cytosol] + Phosphate [cytosol] + H+ [cytosol] + methanesulfonate [cytosol]
   Genes: AM586_RS24520 and AM586_RS00690 and AM586_RS21715

39. nonpolar-amino-acid-transporting ATPase, EC 3.6.3.22
   H2O [cytosol] + ATP [cytosol] + L-Valine [extracellular space] -> ADP [cytosol] + Phosphate [cytosol] + H+ [cytosol] + L-Valine [cytosol]
   Genes: (AM586_RS13455 and AM586_RS22805 and AM586_RS01170 and AM586_RS26845 and AM586_RS27660 and AM586_RS11615 and AM586_RS10125) or (AM586_RS13470 and AM586_RS02495 and AM586_RS04105) or (AM586_RS11605 and AM586_RS10115 and AM586_RS01185 and AM586_RS22815) or (AM586_RS22810 and AM586_RS13460 and AM586_RS01165) or (AM586_RS11600 and AM586_RS22820 and AM586_RS10120 and AM586_RS01180 and AM586_RS13465)

Subsystem: Transport, Inner Membrane